One subsystem of AGORA2 Staphylococcus aureus M0927, a genome-scale metabolic model of Staphylococcus aureus M0927, version 2.01: 6 reactions and 6 genes.

1. D-Fructose 1-Phosphate D-Glyceraldehyde-3-Phosphate-Lyase, EC 4.1.2.13
   D-Fructose 1-phosphate ⇌ Dihydroxyacetone phosphate + D-Glyceraldehyde  (cytosol)
   Genes: B470_RS06415

2. Hexokinase (D-Mannose:ATP), EC 2.7.1.1, 2.7.1.7
   ATP + D-Mannose → ADP + H+ + D-Mannose 6-phosphate  (cytosol)

3. Mannose-6-Phosphate Isomerase, EC 5.3.1.8
   D-Mannose 6-phosphate ⇌ D-Fructose 6-phosphate  (cytosol)
   Genes: B470_RS08945 or B470_RS06505

4. mannitol-1-phosphate 5-dehydrogenase, EC 1.1.1.17
   D-Mannitol 1-phosphate + NAD+ ⇌ D-Fructose 6-phosphate + H+ + NADH  (cytosol)
   Genes: B470_RS06560

5. Phosphomannomutase, EC 5.4.2.8
   D-Mannose 1-phosphate ⇌ D-Mannose 6-phosphate  (cytosol)
   Genes: B470_RS08205

6. Hexokinase (D-Fructose:ATP), EC 2.7.1.1, 2.7.1.4
   ATP + D-Fructose → ADP + D-Fructose 6-phosphate + H+  (cytosol)
   Genes: B470_RS17590

Subsystem: Fructose and mannose metabolism